EICOSANOID METABOLISM in an organism or community that the file does not name
Subsystem of Skeletal Muscle ['T3(81400)'] (ACabbia/tissueModels-distance), a genome-scale metabolic model of an organism or community that the file does not name. It holds 96 reactions and 46 genes.
The model file names no subsystems; reactions are grouped by the subsystem or pathway that their identifiers have in BiGG, VMH, KEGG or MetaCyc, so a group may be only a fragment of its pathway.

reaction | equation | compartment | EC | gene rule | PMID
ALOX52: Arachidonate 5-lipoxygenase | 5(S)-HPETE(1-) -> H2O + leukotriene A4(1-) | cytoplasm | 1.13.11.34 | HGNC:435 | -
LTA4H: Leukotriene A-4 hydrolase | H2O + leukotriene A4(1-) -> leukotriene B4(1-) | cytoplasm | 3.3.2.6 | HGNC:6710 | -
RE3010C: RE3010 | leukotriene B4(1-) + NAD(1-) <-> 12-dehydro-leukotriene B4 + H+ + NADH(2-) | cytoplasm | - | HGNC:1548 or HGNC:1549 | -
RE3430C: RE3430 | 12-dehydro-leukotriene B4 + H+ + NADH(2-) <-> 10,11-dihydro-12-oxo-LTB4 + NAD(1-) | cytoplasm | - | HGNC:1548 | -
RE3432C: RE3432 | 10,11-dihydro-12-oxo-LTB4 + H+ + NADPH(4-) <-> 10,11-dihydro-leukotriene B4 + NADP(3-) | cytoplasm | - | HGNC:1548 or HGNC:1549 | -
RE1819C: RE1819 | 12-oxo-c-LTB3 + H+ + NADPH(4-) <-> 10,11-dihydro-12R-hydroxy-leukotriene C4 + NADP(3-) | cytoplasm | - | HGNC:1548 or HGNC:1549 | -
RE3307C: RE3307 | 6-trans-leukotriene B4 + NADP(3-) <-> 5-oxo-6-trans-leukotriene B4 + H+ + NADPH(4-) | cytoplasm | - | HGNC:1548 or HGNC:1549 | -
CBR2: Carbonyl reductase [NADPH] 1 | H+ + NADPH(4-) + prostaglandin E2(1-) -> NADP(3-) + prostaglandin F2alpha(1-) | cytoplasm | 1.1.1.189 | HGNC:1548 | -
RE3502C: RE3502 | 5-HEPE + NADP(3-) <-> 5-oxo-EPE + H+ + NADPH(4-) | cytoplasm | - | HGNC:1548 or HGNC:1549 | -
RE3596C: RE3596 | 12-oxo-20-carboxy-leukotriene B4 + H+ + NADPH(4-) <-> 12-oxo-10,11-dihydro-20-COOH-LTB4 + NADP(3-) | cytoplasm | - | HGNC:1548 or HGNC:1549 | -
RE3597C: RE3597 | H+ + 20-hydroxy-20-oxoleukotriene B4(2-) + NADPH(4-) <-> 20-COOH-10,11-dihydro-LTB4 + NADP(3-) | cytoplasm | - | HGNC:1548 or HGNC:1549 | -
LTC4Sr: Leukotriene C4 synthase | glutathionate(1-) + leukotriene A4(1-) -> leukotriene C4(2-) | endoplasmic reticulum | 4.4.1.20 | HGNC:6719 or HGNC:7063 or HGNC:7064 | -
GGT5r: Gamma-glutamyltransferase 5 | H2O + leukotriene C4(2-) <-> L-glutamate(1-) + leukotriene D4 | endoplasmic reticulum | 3.4.19.14 | HGNC:4260 | -
P450LTB4r: cytochrome p450 leukotriene B4 | 20-hydroxy-leukotriene B4(1-) + NADPH(4-) + 1.5 dioxygen -> 2 H2O + 20-hydroxy-20-oxoleukotriene B4(2-) + NADP(3-) | endoplasmic reticulum | - | - | -
RE3012R: RE3012 | 20-oxoleukotriene B4 + H2O + NAD(1-) <-> 2 H+ + 20-hydroxy-20-oxoleukotriene B4(2-) + NADH(2-) | endoplasmic reticulum | - | HGNC:403 or HGNC:405 | -
RE3562R: RE3562 | ATP(4-) + coenzyme A(4-) + 20-hydroxy-20-oxoleukotriene B4(2-) <-> 20-CoA-20-oxo-leukotriene B4 + AMP(2-) + diphosphate(3-) | endoplasmic reticulum | - | HGNC:10996 or HGNC:16496 or HGNC:16526 or HGNC:3569 or HGNC:3570 or HGNC:3571 | -
RE3335R: RE3335 | 6,7-dihydro-5-oxo-12-epi-leukotriene B + ATP(4-) + coenzyme A(4-) <-> 5-oxo-12(R)-hydroxy-eicosa-8E,10E,14Z-trienoyl-CoA + AMP(2-) + diphosphate(3-) | endoplasmic reticulum | - | HGNC:10996 or HGNC:16496 or HGNC:16526 or HGNC:3569 or HGNC:3570 or HGNC:3571 | -
RE3345R: RE3345 | 6,7-dihydro-5-oxo-12-epi-leukotriene B + ATP(4-) + coenzyme A(4-) <-> 5-oxo-12(S)-hydroxy-eicosa-8E,10E,14Z-trienoyl-CoA + AMP(2-) + diphosphate(3-) | endoplasmic reticulum | - | HGNC:10996 or HGNC:16496 or HGNC:16526 or HGNC:3569 or HGNC:3570 or HGNC:3571 | -
RE3446R: RE3446 | 10,11-dihydro-12-epi-leukotriene B4 + ATP(4-) + coenzyme A(4-) <-> 10,11-dihydro-LTB4-CoA + AMP(2-) + diphosphate(3-) | endoplasmic reticulum | - | HGNC:10996 or HGNC:16496 or HGNC:16526 or HGNC:3569 or HGNC:3570 or HGNC:3571 | -
RE3011R: RE3011 | 20-hydroxy-leukotriene B4(1-) + NAD(1-) <-> 20-oxoleukotriene B4 + H+ + NADH(2-) | endoplasmic reticulum | - | - | -
PGDI: Prostaglandin-H2 D-isomerase [Precursor] | prostaglandin H2(1-) <-> prostaglandin D2(1-) | cytoplasm | 5.3.99.2 | HGNC:17890 or HGNC:9592 | -
PGDIr: Prostaglandin-H2 D-isomerase [Precursor] | prostaglandin H2(1-) <-> prostaglandin D2(1-) | endoplasmic reticulum | 5.3.99.2 | HGNC:17890 or HGNC:9592 | -
PGESr: Prostaglandin E synthase | prostaglandin H2(1-) <-> prostaglandin E2(1-) | endoplasmic reticulum | 5.3.99.3 | HGNC:17822 or HGNC:9599 | -
RE1818R: RE1818 | 12-dehydro-leukotriene B4 + glutathionate(1-) <-> 12-oxo-c-LTB3 | endoplasmic reticulum | - | HGNC:7061 or HGNC:7063 or HGNC:7064 | -
RE2051C: RE2051 | 1-lyso-2-arachidonoyl-phosphatidate + H2O <-> 2-arachidonoylglycerol + phosphate | cytoplasm | - | HGNC:9228 or HGNC:9229 | -
RE2051G: RE2051 | 1-lyso-2-arachidonoyl-phosphatidate + H2O <-> 2-arachidonoylglycerol + phosphate | Golgi apparatus | - | HGNC:9229 | -
RE2051R: RE2051 | 1-lyso-2-arachidonoyl-phosphatidate + H2O <-> 2-arachidonoylglycerol + phosphate | endoplasmic reticulum | - | HGNC:9229 | -
RE2360N: RE2360 | acetyl-CoA(4-) + leukotriene E4(1-) <-> N-acetyl-leukotriene E4 + coenzyme A(4-) + H+ | nucleus | - | HGNC:18704 | -
RE3010M: RE3010 | leukotriene B4(1-) + NAD(1-) <-> 12-dehydro-leukotriene B4 + H+ + NADH(2-) | mitochondrion | - | HGNC:16985 | -
RE1818M: RE1818 | 12-dehydro-leukotriene B4 + glutathionate(1-) <-> 12-oxo-c-LTB3 | mitochondrion | - | HGNC:16906 or HGNC:4643 or HGNC:7061 | -
RE1819M: RE1819 | 12-oxo-c-LTB3 + H+ + NADPH(4-) <-> 10,11-dihydro-12R-hydroxy-leukotriene C4 + NADP(3-) | mitochondrion | - | HGNC:16985 | -
RE3307M: RE3307 | 6E-12-epi-leukotriene B4 + NADP(3-) <-> 5-oxo-6E-12-epi-leukotriene B4 + H+ + NADPH(4-) | mitochondrion | - | HGNC:16985 | -
RE3432M: RE3432 | 10,11-dihydro-12-oxo-LTB4 + H+ + NADPH(4-) <-> 10,11-dihydro-12-epi-leukotriene B4 + NADP(3-) | mitochondrion | - | HGNC:16985 | -
RE3446M: RE3446 | 10,11-dihydro-12-epi-leukotriene B4 + ATP(4-) + coenzyme A(4-) <-> 10,11-dihydro-LTB4-CoA + AMP(2-) + diphosphate(3-) | mitochondrion | - | HGNC:16496 or HGNC:16526 or HGNC:3569 or HGNC:3570 or HGNC:3571 | -
RE3335M: RE3335 | 6,7-dihydro-5-oxo-12-epi-leukotriene B + ATP(4-) + coenzyme A(4-) <-> 5-oxo-12(R)-hydroxy-eicosa-8E,10E,14Z-trienoyl-CoA + AMP(2-) + diphosphate(3-) | mitochondrion | - | HGNC:16496 or HGNC:16526 or HGNC:3569 or HGNC:3570 or HGNC:3571 | -
RE3345M: RE3345 | 6,7-dihydro-5-oxo-12-epi-leukotriene B + ATP(4-) + coenzyme A(4-) <-> 5-oxo-12(S)-hydroxy-eicosa-8E,10E,14Z-trienoyl-CoA + AMP(2-) + diphosphate(3-) | mitochondrion | - | HGNC:16496 or HGNC:16526 or HGNC:3569 or HGNC:3570 or HGNC:3571 | -
RE3562M: RE3562 | ATP(4-) + coenzyme A(4-) + 20-hydroxy-20-oxoleukotriene B4(2-) <-> 20-CoA-20-oxo-leukotriene B4 + AMP(2-) + diphosphate(3-) | mitochondrion | - | HGNC:16496 or HGNC:16526 or HGNC:3569 or HGNC:3570 or HGNC:3571 | -
RE3596M: RE3596 | 12-oxo-20-carboxy-leukotriene B4 + H+ + NADPH(4-) <-> 12-oxo-10,11-dihydro-20-COOH-LTB4 + NADP(3-) | mitochondrion | - | HGNC:16985 | -
RE3597M: RE3597 | H+ + 20-hydroxy-20-oxoleukotriene B4(2-) + NADPH(4-) <-> 20-COOH-10,11-dihydro-LTB4 + NADP(3-) | mitochondrion | - | HGNC:16985 | -
RE3011M: RE3011 | 20-hydroxy-leukotriene B4(1-) + NAD(1-) <-> 20-oxoleukotriene B4 + H+ + NADH(2-) | mitochondrion | - | HGNC:16354 | -
RE3012M: RE3012 | 20-oxoleukotriene B4 + H2O + NAD(1-) <-> 2 H+ + 20-hydroxy-20-oxoleukotriene B4(2-) + NADH(2-) | mitochondrion | - | HGNC:404 or HGNC:407 or HGNC:877 | -
RE3338M: RE3338 | 3(S),12(R)-dihydroxy-5-oxo-eicosa-8E,10E,14Z-trienoyl-CoA + NAD(1-) <-> 3,5-dioxo-12(R)-hydroxy-eicosa-8E,10E,14Z-trienoyl-CoA + H+ + NADH(2-) | mitochondrion | - | HGNC:3247 or HGNC:4799 or HGNC:4800 or HGNC:5213 | -
RE3336M: RE3336 | 3,5-dioxo-12(R)-hydroxy-eicosa-8E,10E,14Z-trienoyl-CoA + coenzyme A(4-) <-> 3-oxo-10(R)-hydroxy-octadeca-6E,8E,12Z-trienoyl-CoA + acetyl-CoA(4-) | mitochondrion | - | HGNC:4801 or HGNC:4803 or HGNC:83 | -
RE3339M: RE3339 | 3-oxo-10(R)-hydroxy-octadeca-6E,8E,12Z-trienoyl-CoA + H2O <-> 3-oxo-10(R)-hydroxy-octadeca-6E,8E,12Z-trienoate + coenzyme A(4-) + H+ | mitochondrion | - | HGNC:18431 or HGNC:24157 | -
RE3342M: RE3342 | 3,5-dioxo-12(S)-hydroxy-eicosa-8E,10E,14Z-trienoyl-CoA + coenzyme A(4-) <-> 3-oxo-10(S)-hydroxy-octadeca-6E,8E,12Z-trienoyl-CoA + acetyl-CoA(4-) | mitochondrion | - | HGNC:4801 or HGNC:4803 or HGNC:83 | -
RE3343M: RE3343 | 3-oxo-10(S)-hydroxy-octadeca-6E,8E,12Z-trienoyl-CoA + H2O <-> 3-oxo-10(S)-hydroxy-octadeca-6E,8E,12Z-trienoate + coenzyme A(4-) + H+ | mitochondrion | - | HGNC:18431 or HGNC:24157 | -
RE3443M: RE3443 | 3-oxo-5(S),12(R)-dihydroxy-eicosa-8-trans-6,14-cis-trienoyl-CoA + coenzyme A(4-) <-> 3(S),10(R)-OH-octadeca-6-trans-4,12-cis-trienoyl-CoA + acetyl-CoA(4-) | mitochondrion | - | HGNC:4801 or HGNC:4803 or HGNC:83 | -
RE3444M: RE3444 | 3(S),10(R)-OH-octadeca-6-trans-4,12-cis-trienoyl-CoA + H2O <-> 3(S),10(R)-OH-octadeca-6-trans-4,12-cis-trienoate + coenzyme A(4-) + H+ | mitochondrion | - | HGNC:18431 or HGNC:24157 | -
RE3559M: RE3559 | 18,20-dioxo-20-CoA-leukotriene B4 + coenzyme A(4-) <-> 18-CoA-18-oxo-dinorleukotriene B4 + acetyl-CoA(4-) | mitochondrion | - | HGNC:4801 or HGNC:4803 or HGNC:83 | -
RE3560M: RE3560 | 18-CoA-18-oxo-dinorleukotriene B4 + H2O <-> omega-carboxy-trinor-leukotriene B4 + coenzyme A(4-) + H+ | mitochondrion | - | HGNC:18431 or HGNC:24157 | -
RE3340M: RE3340 | 3(S),12(S)-dihydroxy-5-oxo-eicosa-8E,10E,14Z-trienoyl-CoA + NAD(1-) <-> 3,5-dioxo-12(S)-hydroxy-eicosa-8E,10E,14Z-trienoyl-CoA + H+ + NADH(2-) | mitochondrion | - | HGNC:3247 or HGNC:4799 or HGNC:4800 or HGNC:5213 | -
RE3448M: RE3448 | 3(S),5(S),12(R)-trihydroxy-eicosa-8-trans-6,14-cis-trienoyl-CoA + NAD(1-) <-> 3-oxo-5(S),12(R)-dihydroxy-eicosa-8-trans-6,14-cis-trienoyl-CoA + H+ + NADH(2-) | mitochondrion | - | HGNC:3247 or HGNC:4799 or HGNC:4800 or HGNC:5213 | -
RE3564M: RE3564 | 20-CoA-20-oxo-18R-hydroxyleucotriene B4 + NAD(1-) <-> 18,20-dioxo-20-CoA-leukotriene B4 + H+ + NADH(2-) | mitochondrion | - | HGNC:3247 or HGNC:4799 or HGNC:4800 or HGNC:5213 | -
RE3335X: RE3335 | 6,7-dihydro-5-oxo-12-epi-leukotriene B + ATP(4-) + coenzyme A(4-) <-> 5-oxo-12(R)-hydroxy-eicosa-8E,10E,14Z-trienoyl-CoA + AMP(2-) + diphosphate(3-) | peroxisome | - | HGNC:10996 or HGNC:16496 or HGNC:16526 or HGNC:3569 or HGNC:3570 or HGNC:3571 | -
RE3345X: RE3345 | 6,7-dihydro-5-oxo-12-epi-leukotriene B + ATP(4-) + coenzyme A(4-) <-> 5-oxo-12(S)-hydroxy-eicosa-8E,10E,14Z-trienoyl-CoA + AMP(2-) + diphosphate(3-) | peroxisome | - | HGNC:10996 or HGNC:16496 or HGNC:16526 or HGNC:3569 or HGNC:3570 or HGNC:3571 | -
RE3446X: RE3446 | 10,11-dihydro-12-epi-leukotriene B4 + ATP(4-) + coenzyme A(4-) <-> 10,11-dihydro-LTB4-CoA + AMP(2-) + diphosphate(3-) | peroxisome | - | HGNC:10996 or HGNC:16496 or HGNC:16526 or HGNC:3569 or HGNC:3570 or HGNC:3571 | -
RE3562X: RE3562 | ATP(4-) + coenzyme A(4-) + 20-hydroxy-20-oxoleukotriene B4(2-) <-> 20-CoA-20-oxo-leukotriene B4 + AMP(2-) + diphosphate(3-) | peroxisome | - | HGNC:10996 or HGNC:16496 or HGNC:16526 or HGNC:3569 or HGNC:3570 or HGNC:3571 | -
RE3577X: RE3577 | 20-COOH-leukotriene E4 + ATP(4-) + coenzyme A(4-) <-> CoA-20-COOH-LTE4 + AMP(2-) + diphosphate(3-) | peroxisome | - | HGNC:10996 or HGNC:16496 or HGNC:16526 or HGNC:3569 or HGNC:3570 or HGNC:3571 | -
RE3337M: RE3337 | 5-oxo-12(R)-hydroxy-eicosa-2E,8E,10E,14Z-tetraenoyl-CoA + H2O <-> 3(S),12(R)-dihydroxy-5-oxo-eicosa-8E,10E,14Z-trienoyl-CoA | mitochondrion | - | HGNC:3151 or HGNC:3247 or HGNC:4801 or HGNC:4803 | -
RE3344M: RE3344 | 5-oxo-12(S)-hydroxy-eicosa-2E,8E,10E,14Z-tetraenoyl-CoA + H2O <-> 3(S),12(S)-dihydroxy-5-oxo-eicosa-8E,10E,14Z-trienoyl-CoA | mitochondrion | - | HGNC:3151 or HGNC:3247 or HGNC:4801 or HGNC:4803 | -
RE3447M: RE3447 | 5(S),12(R)-dihydroxy-eicosa-2,8-trans-6,14-cis-tetraenoyl-CoA + H2O <-> 3(S),5(S),12(R)-trihydroxy-eicosa-8-trans-6,14-cis-trienoyl-CoA | mitochondrion | - | HGNC:3151 or HGNC:3247 or HGNC:4801 or HGNC:4803 | -
RE3496N: RE3496 | PGH3 + H+ <-> prostaglandin E3 | nucleus | - | HGNC:16049 | -
RE3500C: RE3500 | 5(S),6(S)-epoxy-15(R)-HEPE + H2O <-> 15-epi-lipoxin B5 | cytoplasm | - | HGNC:3402 | -
RE3500R: RE3500 | 5(S),6(S)-epoxy-15(R)-HEPE + H2O <-> 15-epi-lipoxin B5 | endoplasmic reticulum | - | HGNC:3401 | -
RE3500X: RE3500 | 5(S),6(S)-epoxy-15(R)-HEPE + H2O <-> 15-epi-lipoxin B5 | peroxisome | - | HGNC:3402 | -
RE3532M: RE3532 | 9-deoxy-delta12-PGD2 + glutathionate(1-) <-> S-(9-deoxy-delta12-PGD2)-glutathione | mitochondrion | - | HGNC:16906 or HGNC:4643 or HGNC:7061 | -
RE3532R: RE3532 | 9-deoxy-delta12-PGD2 + glutathionate(1-) <-> S-(9-deoxy-delta12-PGD2)-glutathione | endoplasmic reticulum | - | HGNC:7061 or HGNC:7063 or HGNC:7064 | -
RE3533M: RE3533 | prostaglandin J2 + glutathionate(1-) <-> S-(PGJ2)-glutathione | mitochondrion | - | HGNC:16906 or HGNC:4643 or HGNC:7061 | -
RE3533R: RE3533 | prostaglandin J2 + glutathionate(1-) <-> S-(PGJ2)-glutathione | endoplasmic reticulum | - | HGNC:7061 or HGNC:7063 or HGNC:7064 | -
RE3534M: RE3534 | delta12-Prostaglandin J2 + glutathionate(1-) <-> S-(9-deoxy-delta9,12-PGD2)-glutathione | mitochondrion | - | HGNC:16906 or HGNC:4643 or HGNC:7061 | -
RE3534R: RE3534 | delta12-Prostaglandin J2 + glutathionate(1-) <-> S-(9-deoxy-delta9,12-PGD2)-glutathione | endoplasmic reticulum | - | HGNC:7061 or HGNC:7063 or HGNC:7064 | -
RE3554M: RE3554 | prostaglandin A2 + glutathionate(1-) <-> S-(PGA2)-glutathione + H+ | mitochondrion | - | HGNC:16906 or HGNC:4643 or HGNC:7061 | -
RE3554R: RE3554 | prostaglandin A2 + glutathionate(1-) <-> S-(PGA2)-glutathione + H+ | endoplasmic reticulum | - | HGNC:7061 or HGNC:7063 or HGNC:7064 | -
RE3557M: RE3557 | prostaglandin A1(1-) + glutathionate(1-) <-> S-(PGA1)-glutathione | mitochondrion | - | HGNC:16906 or HGNC:4643 or HGNC:7061 | -
RE3557R: RE3557 | prostaglandin A1(1-) + glutathionate(1-) <-> S-(PGA1)-glutathione | endoplasmic reticulum | - | HGNC:7061 or HGNC:7063 or HGNC:7064 | -
RE3563M: RE3563 | 18E-20-oxo-20-CoA-LTB4 + H2O <-> 20-CoA-20-oxo-18R-hydroxyleucotriene B4 | mitochondrion | - | HGNC:3151 or HGNC:3247 or HGNC:4801 or HGNC:4803 | -
RE3575X: RE3575 | CoA-20-COOH-18-oxo-LTE4 + coenzyme A(4-) <-> CoA-omega-COOH-dinor-LTE4 + acetyl-CoA(4-) | peroxisome | - | HGNC:82 | -
RE3336X: RE3336 | 3,5-dioxo-12(R)-hydroxy-eicosa-8E,10E,14Z-trienoyl-CoA + coenzyme A(4-) <-> 3-oxo-10(R)-hydroxy-octadeca-6E,8E,12Z-trienoyl-CoA + acetyl-CoA(4-) | peroxisome | - | HGNC:82 | -
RE3342X: RE3342 | 3,5-dioxo-12(S)-hydroxy-eicosa-8E,10E,14Z-trienoyl-CoA + coenzyme A(4-) <-> 3-oxo-10(S)-hydroxy-octadeca-6E,8E,12Z-trienoyl-CoA + acetyl-CoA(4-) | peroxisome | - | HGNC:82 | -
RE3443X: RE3443 | 3-oxo-5(S),12(R)-dihydroxy-eicosa-8-trans-6,14-cis-trienoyl-CoA + coenzyme A(4-) <-> 3(S),10(R)-OH-octadeca-6-trans-4,12-cis-trienoyl-CoA + acetyl-CoA(4-) | peroxisome | - | HGNC:82 | -
RE3559X: RE3559 | 18,20-dioxo-20-CoA-leukotriene B4 + coenzyme A(4-) <-> 18-CoA-18-oxo-dinorleukotriene B4 + acetyl-CoA(4-) | peroxisome | - | HGNC:82 | -
RE1818X: RE1818 | 12-dehydro-leukotriene B4 + glutathionate(1-) <-> 12-oxo-c-LTB3 | peroxisome | - | HGNC:16906 | -
RE1819X: RE1819 | 12-oxo-c-LTB3 + H+ + NADPH(4-) <-> 10,11-dihydro-12R-hydroxy-leukotriene C4 + NADP(3-) | peroxisome | - | HGNC:16985 | -
RE3307X: RE3307 | 6E-12-epi-leukotriene B4 + NADP(3-) <-> 5-oxo-6E-12-epi-leukotriene B4 + H+ + NADPH(4-) | peroxisome | - | HGNC:16985 | -
RE3432X: RE3432 | 10,11-dihydro-12-oxo-LTB4 + H+ + NADPH(4-) <-> 10,11-dihydro-12-epi-leukotriene B4 + NADP(3-) | peroxisome | - | HGNC:16985 | -
RE3502X: RE3502 | 5-HEPE + NADP(3-) <-> 5-oxo-EPE + H+ + NADPH(4-) | peroxisome | - | HGNC:16985 | -
RE3581X: RE3581 | CoA-18-COOH-16E-dinor-LTE5 + H+ + NADPH(4-) <-> CoA-18-COOH-15E-dinor-LTE4 + NADP(3-) | peroxisome | - | HGNC:2754 | -
RE3596X: RE3596 | 12-oxo-20-carboxy-leukotriene B4 + H+ + NADPH(4-) <-> 12-oxo-10,11-dihydro-20-COOH-LTB4 + NADP(3-) | peroxisome | - | HGNC:16985 | -
RE3597X: RE3597 | H+ + 20-hydroxy-20-oxoleukotriene B4(2-) + NADPH(4-) <-> 20-COOH-10,11-dihydro-LTB4 + NADP(3-) | peroxisome | - | HGNC:16985 | -
RE3010X: RE3010 | leukotriene B4(1-) + NAD(1-) <-> 12-dehydro-leukotriene B4 + H+ + NADH(2-) | peroxisome | - | HGNC:16985 | -
RE3338X: RE3338 | 3(S),12(R)-dihydroxy-5-oxo-eicosa-8E,10E,14Z-trienoyl-CoA + NAD(1-) <-> 3,5-dioxo-12(R)-hydroxy-eicosa-8E,10E,14Z-trienoyl-CoA + H+ + NADH(2-) | peroxisome | - | HGNC:3247 or HGNC:5213 | -
RE3340X: RE3340 | 3(S),12(S)-dihydroxy-5-oxo-eicosa-8E,10E,14Z-trienoyl-CoA + NAD(1-) <-> 3,5-dioxo-12(S)-hydroxy-eicosa-8E,10E,14Z-trienoyl-CoA + H+ + NADH(2-) | peroxisome | - | HGNC:3247 or HGNC:5213 | -
RE3448X: RE3448 | 3(S),5(S),12(R)-trihydroxy-eicosa-8-trans-6,14-cis-trienoyl-CoA + NAD(1-) <-> 3-oxo-5(S),12(R)-dihydroxy-eicosa-8-trans-6,14-cis-trienoyl-CoA + H+ + NADH(2-) | peroxisome | - | HGNC:3247 or HGNC:5213 | -
RE3564X: RE3564 | 20-CoA-20-oxo-18R-hydroxyleucotriene B4 + NAD(1-) <-> 18,20-dioxo-20-CoA-leukotriene B4 + H+ + NADH(2-) | peroxisome | - | HGNC:3247 or HGNC:5213 | -
RE3572X: RE3572 | CoA-20-COOH-18-oxo-LTE4 + H+ + NADH(2-) <-> 18(R)-hydroxy-20-oxo-20-CoA-LTE4 + NAD(1-) | peroxisome | - | HGNC:3247 or HGNC:5213 | -
RE3573X: RE3573 | 16,18-oxo-18-CoA-dinor-LTE4 + H+ + NADH(2-) <-> 16(S)-hydroxy-18-oxo-18-CoA-LTE4 + NAD(1-) | peroxisome | - | HGNC:3247 or HGNC:5213 | -